# O-Antigen nucleotide sugar biosynthesis - Paenibacillus sp. M2
KEGG pathway pamz00541
Organism: Paenibacillus sp. M2 (Prokaryotes > Bacteria > Bacilli > Paenibacillus)
Genes are placed on KEGG's reference pathway by orthology. The organism may not use every step.
Only part of this genome's gene assignments is listed here.
Class: Metabolism > Glycan biosynthesis and metabolism

## Reactions
  N-Acetyl-alpha-D-glucosamine 1-phosphate => UDP-N-acetyl-alpha-D-glucosamine. UTP + N-Acetyl-alpha-D-glucosamine 1-phosphate <=> Diphosphate + UDP-N-acetyl-alpha-D-glucosamine (R00416, EC 2.7.7.23). Catalysed by bifunctional UDP-N-acetylglucosamine pyrophosphorylase / glucosamine-1-phosphate N-acetyltransferase: glmU (ACETMN_00200).
